One subsystem of 61171.3 (emmamglass/ProbioticsAndWomensHealth), a genome-scale metabolic model of Holdemania filiformis: 7 reactions and 10 genes.
The model file names no subsystems; reactions are grouped by the subsystem or pathway that their identifiers have in BiGG, VMH, KEGG or MetaCyc, so a group may be only a fragment of its pathway.
Gene identifiers with a prefix, such as bbe:BBR47_25460, appear to be sequence matches in KEGG and can belong to other species.

1. Indole Acetamide Hydrolase, EC 3.5.1.4
   Indole-3-acetamide + H2O → Indoleacetate + NH3  (cytosol)
   Genes: bbe:BBR47_25460 or vei:Veis_0353 or tum:CBW65_14850 or lagg:B0E33_10030 or plv:ERIC2_c33280

2. Indole-3-acetaldehyde:NAD+ oxidoreductase, EC 1.2.1.3
   Indoleacetaldehyde + H2O + NAD ⇌ NADH + 2 H+ + Indoleacetate  (cytosol)
   Genes: bhan:CGC63_11095

3. 5-Hydroxyindoleacetaldehyde:NAD+ oxidoreductase, EC 1.2.1.3
   5-Hydroxyindoleacetaldehyde + H2O + NAD ⇌ 5-Hydroxyindoleacetate + NADH + 2 H+  (cytosol)
   Genes: bhan:CGC63_11095

4. Acetyl-CoA:aralkylamine N-acetyltransferase, EC 2.3.1.87
   Serotonin + Acetyl-CoA → N-Acetylserotonin + CoA + H+  (cytosol)
   Genes: dwd:DSCW_20980

5. 2-Aminomuconate Aminohydrolase, EC 3.5.99.5
   o-Aminomuconate + H2O → 4-Oxalocrotonate + NH3  (cytosol)
   Genes: rhd:R2APBS1_1169

6. 3-Hydroxyanthranilate:oxygen 3,4-oxidoreductase (decyclizing), EC 1.13.11.6
   3-Hydroxyanthranilate + O2 → 2-Amino-3-carboxymuconate semialdehyde  (cytosol)
   Genes: oho:Oweho_2638

7. 2-Amino-3-carboxymuconate semialdehyde carboxy-lyase, EC 4.1.1.45
   2-Amino-3-carboxymuconate semialdehyde + H+ → 2-Aminomuconate semialdehyde + CO2  (cytosol)
   Genes: hyh:D3Y59_14275

Genes: bbe:BBR47_25460, vei:Veis_0353, tum:CBW65_14850, lagg:B0E33_10030, plv:ERIC2_c33280, bhan:CGC63_11095, hyh:D3Y59_14275, dwd:DSCW_20980, rhd:R2APBS1_1169, oho:Oweho_2638

Subsystem: Tryptophan metabolism